Purine metabolism in Nitrobacter winogradskyi Nb-255
Subsystem of KBase model GCF_000012725.1, a genome-scale metabolic model of Nitrobacter winogradskyi Nb-255. It holds 33 reactions and 25 genes.
The model file names no subsystems; reactions are grouped by the subsystem or pathway that their identifiers have in BiGG, VMH, KEGG or MetaCyc, so a group may be only a fragment of its pathway.

reaction | equation | compartment | EC | gene rule | PMID
guanosine-3',5'-bis(diphosphate) 3'-diphosphohydrolase | H2O + Guanosine 3',5'-bis(diphosphate) => PPi + GDP | cytosol | 3.1.7.2 | NWI_RS10030 | -
ATP:AMP phosphotransferase | ATP + AMP + H+ <=> 2 ADP | cytosol | 2.7.4.3 | NWI_RS07180 | -
1-(5-Phospho-D-ribosyl)-5-amino-4-imidazolecarboxylate carboxy-lyase | H+ + 5'-Phosphoribosyl-4-carboxy-5-aminoimidazole => CO2 + AIR | cytosol | 4.1.1.21 | (NWI_RS05175 and NWI_RS05180) or NWI_RS05175 or NWI_RS05180 | -
2-(Formamido)-N1-(5-phosphoribosyl)acetamidine cyclo-ligase (ADP-forming) | ATP + 5'-Phosphoribosylformylglycinamidine <=> ADP + Phosphate + H+ + AIR | cytosol | 6.3.3.1 | NWI_RS08335 | -
rxn04457 | 5-Hydroxy-2-oxo-4-ureido-2,5-dihydro-1H-imidazole-5-carboxylate => CO2 + (R)-Allantoin | cytosol | - | - | -
AMP:diphosphate phospho-D-ribosyltransferase | PRPP + Adenine => PPi + AMP + H+ | cytosol | 2.4.2.7, 2.4.2.8 | NWI_RS13575 | -
5-phosphoribosylamine:diphosphate phospho-alpha-D-ribosyltransferase (glutamate-amidating) | H2O + L-Glutamine + PRPP => PPi + L-Glutamate + H+ + 5-Phosphoribosylamine | cytosol | 2.4.2.14 | NWI_RS10515 | -
5-Phospho-D-ribosylamine:glycine ligase (ADP-forming) | ATP + Glycine + 5-Phosphoribosylamine => ADP + Phosphate + H+ + GAR | cytosol | 6.3.4.13 | NWI_RS13275 | -
10-Formyltetrahydrofolate:5'-phosphoribosylglycinamide formyltransferase | 10-Formyltetrahydrofolate + GAR <=> H+ + Tetrahydrofolate + N-Formyl-GAR | cytosol | 2.1.2.2 | NWI_RS08340 | -
10-Formyltetrahydrofolate:5'-phosphoribosyl-5-amino-4-imidazolecarboxamide formyltransferase | 10-Formyltetrahydrofolate + AICAR <=> Tetrahydrofolate + FAICAR | cytosol | 2.1.2.3 | NWI_RS00835 | -
IMP 1,2-hydrolase (decyclizing) | H2O + IMP <=> FAICAR | cytosol | 2.1.2.3, 3.5.4.10 | NWI_RS00835 | -
5'-Phosphoribosylformylglycinamide:L-glutamine amido-ligase (ADP-forming) | H2O + ATP + L-Glutamine + N-Formyl-GAR => ADP + Phosphate + L-Glutamate + H+ + 5'-Phosphoribosylformylglycinamidine | cytosol | 6.3.5.3 | NWI_RS06775 and NWI_RS06780 and NWI_RS06785 | -
ATP:GDP phosphotransferase | ATP + GDP <=> ADP + GTP | cytosol | 2.7.4.6 | NWI_RS08355 | -
IMP:L-aspartate ligase (GDP-forming) | GTP + L-Aspartate + IMP => Phosphate + GDP + 2 H+ + Adenylosuccinate | cytosol | 6.3.4.4 | NWI_RS15425 | -
N6-(1,2-dicarboxyethyl)AMP AMP-lyase (fumarate-forming) | Adenylosuccinate <=> AMP + Fumarate | cytosol | 4.3.2.2 | NWI_RS11305 | -
1-(5'-Phosphoribosyl)-5-amino-4-(N-succinocarboxamide)-imidazole AMP-lyase | SAICAR <=> H+ + Fumarate + AICAR | cytosol | 4.3.2.2 | NWI_RS11305 | -
ATP:(d)GMP phosphotransferase | ATP + H+ + dGMP <=> ADP + dGDP | cytosol | 2.7.4.12, 2.7.4.8 | NWI_RS08775 | -
ATP:dGDP phosphotransferase | ATP + dGDP <=> ADP + dGTP | cytosol | 2.7.4.6 | NWI_RS08355 | -
GMP:diphosphate 5-phospho-alpha-D-ribosyltransferase | PRPP + Guanine => PPi + H+ + GMP | cytosol | 2.4.2.22, 2.4.2.7, 2.4.2.8 | NWI_RS11410 | -
ATP:GMP phosphotransferase | ATP + H+ + GMP <=> ADP + GDP | cytosol | 2.7.4.8 | NWI_RS08775 | -
1-(5-Phosphoribosyl)-5-amino-4-carboxyimidazole:L-aspartate ligase (ADP-forming) | ATP + L-Aspartate + 5'-Phosphoribosyl-4-carboxy-5-aminoimidazole => ADP + Phosphate + H+ + SAICAR | cytosol | 6.3.2.6 | NWI_RS06770 | -
XMP:pyrophosphate phosphoribosyltransferase | PRPP + XAN => PPi + H+ + XMP | cytosol | 2.4.2.22, 2.4.2.8 | NWI_RS11410 | -
IMP:NAD+ oxidoreductase | H2O + NAD + IMP <=> NADH + H+ + XMP | cytosol | 1.1.1.205 | NWI_RS11195 | -
Xanthosine-5'-phosphate:ammonia ligase (AMP-forming) | ATP + NH3 + XMP => PPi + AMP + 3 H+ + GMP | cytosol | 6.3.4.1, 6.3.5.2 | - | -
ATP:IDP phosphotransferase | ATP + IDP <=> ADP + ITP | cytosol | 2.7.4.6 | NWI_RS08355 | -
2'-Deoxyadenosine 5'-diphosphate:oxidized-thioredoxin 2'-oxidoreductase | ADP + trdrd => H2O + dADP + trdox | cytosol | 1.17.4.1 | NWI_RS15005 or NWI_RS15010 | -
ATP:dAMP phosphotransferase | ATP + H+ + dAMP <=> ADP + dADP | cytosol | 2.7.4.11, 2.7.4.3 | NWI_RS07180 | -
ATP:dADP phosphotransferase | ATP + dADP <=> ADP + dATP | cytosol | 2.7.4.6 | NWI_RS08355 | -
ATP:sulfate adenylyltransferase | ATP + Sulfate <=> PPi + APS | cytosol | 2.7.7.4 | NWI_RS14350 or NWI_RS14355 | -
ATP:adenylylsulfate 3'-phosphotransferase | ATP + APS <=> ADP + 3-phosphoadenylylsulfate + H+ | cytosol | 2.7.1.25 | NWI_RS14355 | -
ATP:GTP 3'-diphosphotransferase | ATP + GTP <=> AMP + 2 H+ + Guanosine 5'-triphosphate,3'-diphosphate | cytosol | 2.7.6.5 | NWI_RS10030 | -
ATP diphosphate-lyase (cyclizing; 3',5'-cyclic-AMP-forming) | ATP => PPi + H+ + cAMP | cytosol | 4.6.1.1 | NWI_RS15820 or NWI_RS15820 | -
2'-Deoxyguanosine 5'-diphosphate:oxidized-thioredoxin 2'-oxidoreductase | GDP + trdrd => H2O + dGDP + trdox | cytosol | 1.17.4.1 | NWI_RS15005 or NWI_RS15010 | -